One subsystem of SRR9220259.asm1 (Gibbons-Lab/2021_microbiome_course_data), a genome-scale metabolic model of an organism or community that the file does not name: 57 reactions and 23 genes.
The model file names no subsystems; reactions are grouped by the subsystem or pathway that their identifiers have in BiGG, VMH, KEGG or MetaCyc, so a group may be only a fragment of its pathway.

1. Acyl-CoA dehydrogenase (octadecanoyl-CoA)
   FAD + Stearoyl-CoA (n-C18:0CoA) <=> FADH2 + Trans-Octadec-2-enoyl-CoA  (cytosol)
   Genes: k141_193_80 or k141_255_72
   Rhea 40843, 40844; MetaNetX MNXR95317

2. 3-cis-2-trans-enoyl-CoA isomerase, EC 5.3.3.8
   Octadecenoyl-CoA (n-C18:1CoA) <=> Trans-Octadec-2-enoyl-CoA  (cytosol)
   Genes: k141_23_6 or k141_255_75 or k141_78_91 or k141_96_78
   MetaNetX MNXR96942

3. 3-hydroxyacyl-CoA dehydratase (3-hydroxyoctadecanoyl-CoA), EC 4.2.1.134, 4.2.1.17
   (S)-3-Hydroxyoctadecanoyl-CoA <=> H2O + Trans-Octadec-2-enoyl-CoA  (cytosol)
   Genes: k141_23_6 or k141_255_75 or k141_78_91 or k141_96_157 or k141_96_78
   MetaNetX MNXR97893

4. 3-cis-2-trans-enoyl-CoA isomerase, EC 5.3.3.8
   Tetradecenoyl-CoA (n-C14:1CoA) <=> Trans-Tetradec-2-enoyl-CoA  (cytosol)
   Genes: k141_23_6 or k141_255_75 or k141_78_91 or k141_96_78
   MetaNetX MNXR96940

5. Acyl-CoA dehydrogenase (tetradecanoyl-CoA), EC 1.3.3.6, 1.3.8.7, 1.3.8.8, 1.3.8.9, 1.3.99.-, 1.3.99.3
   FAD + Tetradecanoyl-CoA (n-C14:0CoA) <=> FADH2 + Trans-Tetradec-2-enoyl-CoA  (cytosol)
   Genes: k141_193_80 or k141_255_72
   Rhea 28358, 28359; KEGG R03990; MetaNetX MNXR95300

6. 3-hydroxyacyl-CoA dehydratase (3-hydroxytetradecanoyl-CoA), EC 4.2.1.17, 4.2.1.74
   (S)-3-Hydroxytetradecanoyl-CoA <=> H2O + Trans-Tetradec-2-enoyl-CoA  (cytosol)
   Genes: k141_23_6 or k141_255_75 or k141_75_5 or k141_78_91 or k141_96_157 or k141_96_78
   Rhea 31171, 31172; KEGG R04740; MetaNetX MNXR97891

7. 3-cis-2-trans-enoyl-CoA isomerase, EC 5.3.3.8
   Hexadecenoyl-CoA (n-C16:1CoA) <=> Trans-Hexadec-2-enoyl-CoA  (cytosol)
   Genes: k141_23_6 or k141_255_75 or k141_78_91 or k141_96_78
   MetaNetX MNXR96941

8. Acyl-CoA dehydrogenase (hexadecanoyl-CoA), EC 1.3.3.6, 1.3.8.7, 1.3.8.8, 1.3.8.9, 1.3.99.-, 1.3.99.3
   FAD + Palmitoyl-CoA (n-C16:0CoA) <=> FADH2 + Trans-Hexadec-2-enoyl-CoA  (cytosol)
   Genes: k141_193_80 or k141_255_72
   Rhea 30747, 30748; KEGG R01279; MetaNetX MNXR95301

9. 3-hydroxyacyl-CoA dehydratase (3-hydroxyhexadecanoyl-CoA), EC 4.2.1.17, 4.2.1.74
   (S)-3-Hydroxyhexadecanoyl-CoA <=> H2O + Trans-Hexadec-2-enoyl-CoA  (cytosol)
   Genes: k141_23_6 or k141_255_75 or k141_75_5 or k141_78_91 or k141_96_157 or k141_96_78
   Rhea 31163, 31164; KEGG R04738; MetaNetX MNXR97892

10. 3-ketoacyl-CoA thiolase
   3-Oxododecanoyl-CoA + CoA => Acetyl-CoA + Decanoyl-CoA (n-C10:0CoA)  (cytosol)
   Genes: k141_78_90 or k141_96_158 or k141_96_34

11. Acetyl-CoA C-acetyltransferase, EC 2.3.1.9
   2 Acetyl-CoA <=> Acetoacetyl-CoA + CoA  (cytosol)
   Genes: k141_220_29 or k141_78_90 or k141_96_158 or k141_96_34
   Rhea 21036, 21037; KEGG R00238; MetaNetX MNXR95194

12. 3-hydroxyacyl-CoA dehydrogenase (acetoacetyl-CoA), EC 1.1.1.35
   Acetoacetyl-CoA + H+ + NADH <=> (S)-3-Hydroxybutanoyl-CoA + NAD+  (cytosol)
   Genes: k141_77_1 or k141_78_91 or k141_96_157
   Rhea 30799, 30800; KEGG R01975; MetaNetX MNXR100541

13. 3-hydroxyacyl-CoA dehydratase (3-hydroxybutanoyl-CoA), EC 4.2.1.150, 4.2.1.17, 4.2.1.55
   (S)-3-Hydroxybutanoyl-CoA <=> Crotonoyl-CoA + H2O  (cytosol)
   Genes: k141_23_6 or k141_255_75 or k141_78_91 or k141_96_157 or k141_96_78
   Rhea 26558, 26559; KEGG R03026; MetaNetX MNXR97883

14. Acyl-CoA dehydrogenase (butanoyl-CoA)
   Crotonoyl-CoA + FADH2 => Butanoyl-CoA + FAD  (cytosol)
   Genes: k141_204_1 or k141_41_3

15. Acetyl-CoA C-acyltransferase (butanoyl-CoA) (r), EC 2.3.1.16, 2.3.1.9
   Acetyl-CoA + Butanoyl-CoA <=> 3-Oxohexanoyl-CoA + CoA  (cytosol)
   Genes: k141_220_29 or k141_78_90 or k141_96_158 or k141_96_34
   Rhea 31111, 31112; KEGG R01177; MetaNetX MNXR95196

16. 3-ketoacyl-CoA thiolase
   3-Oxohexanoyl-CoA + CoA => Acetyl-CoA + Butanoyl-CoA  (cytosol)
   Genes: k141_78_90 or k141_96_158 or k141_96_34

17. Acetyl-CoA C-acyltransferase (hexanoyl-CoA) (r), EC 2.3.1.9
   Acetyl-CoA + Hexanoyl-CoA (n-C6:0CoA) <=> 3-Oxooctanoyl-CoA + CoA  (cytosol)
   Genes: k141_220_29 or k141_78_90 or k141_96_158 or k141_96_34
   MetaNetX MNXR95197

18. 3-ketoacyl-CoA thiolase
   3-Oxooctanoyl-CoA + CoA => Acetyl-CoA + Hexanoyl-CoA (n-C6:0CoA)  (cytosol)
   Genes: k141_78_90 or k141_96_158 or k141_96_34

19. Acetyl-CoA C-acyltransferase (octanoyl-CoA) (r), EC 2.3.1.16, 2.3.1.9
   Acetyl-CoA + Octanoyl-CoA (n-C8:0CoA) <=> 3-Oxodecanoyl-CoA + CoA  (cytosol)
   Genes: k141_220_29 or k141_78_90 or k141_96_158 or k141_96_34
   Rhea 31087, 31088; KEGG R03778; MetaNetX MNXR95198

20. 3-ketoacyl-CoA thiolase
   3-Oxodecanoyl-CoA + CoA => Acetyl-CoA + Octanoyl-CoA (n-C8:0CoA)  (cytosol)
   Genes: k141_78_90 or k141_96_158 or k141_96_34

21. Acetyl-CoA C-acyltransferase (decanoyl-CoA) (r), EC 2.3.1.9
   Acetyl-CoA + Decanoyl-CoA (n-C10:0CoA) <=> 3-Oxododecanoyl-CoA + CoA  (cytosol)
   Genes: k141_220_29 or k141_78_90 or k141_96_158 or k141_96_34
   MetaNetX MNXR95199

22. 3-hydroxyacyl-CoA dehydrogenase (3-oxododecanoyl-CoA), EC 1.1.1.211, 1.1.1.35
   3-Oxododecanoyl-CoA + H+ + NADH <=> (S)-3-Hydroxydodecanoyl-CoA + NAD+  (cytosol)
   Genes: k141_78_91 or k141_96_157
   Rhea 31179, 31180; KEGG R04741; MetaNetX MNXR100546

23. 3-hydroxyacyl-CoA dehydratase (3-hydroxydodecanoyl-CoA), EC 4.2.1.17, 4.2.1.74
   (S)-3-Hydroxydodecanoyl-CoA <=> Trans-Dodec-2-enoyl-CoA + H2O  (cytosol)
   Genes: k141_23_6 or k141_255_75 or k141_78_91 or k141_96_157 or k141_96_78
   Rhea 31075, 31076; KEGG R04170; MetaNetX MNXR97890

24. Acyl-CoA dehydrogenase (dodecanoyl-CoA), EC 1.3.3.6, 1.3.8.7, 1.3.8.8, 1.3.99.-, 1.3.99.3
   Dodecanoyl-CoA (n-C12:0CoA) + FAD <=> Trans-Dodec-2-enoyl-CoA + FADH2  (cytosol)
   Genes: k141_193_80 or k141_255_72
   Rhea 31039, 31040; KEGG R03857; MetaNetX MNXR95299

25. 3-hydroxyacyl-CoA dehydrogenase (3-oxododecanoyl-CoA), EC 1.1.1.211, 1.1.1.35
   (S)-3-Hydroxydodecanoyl-CoA + NAD+ => 3-Oxododecanoyl-CoA + H+ + NADH  (cytosol)
   Genes: k141_78_91 or k141_96_157
   Rhea 31179, 31180; KEGG R04741; MetaNetX MNXR100546

26. Acetyl-CoA C-acyltransferase (dodecanoyl-CoA) (r), EC 2.3.1.16, 2.3.1.9
   Acetyl-CoA + Dodecanoyl-CoA (n-C12:0CoA) <=> 3-Oxotetradecanoyl-CoA + CoA  (cytosol)
   Genes: k141_220_29 or k141_78_90 or k141_96_158 or k141_96_34
   Rhea 31091, 31092; KEGG R03858; MetaNetX MNXR95201

27. 3-ketoacyl-CoA thiolase
   3-Oxotetradecanoyl-CoA + CoA => Acetyl-CoA + Dodecanoyl-CoA (n-C12:0CoA)  (cytosol)
   Genes: k141_78_90 or k141_96_158 or k141_96_34

28. Acetyl-CoA C-acyltransferase (tetradecanoyl-CoA) (r), EC 2.3.1.155, 2.3.1.16, 2.3.1.9
   Acetyl-CoA + Tetradecanoyl-CoA (n-C14:0CoA) <=> 3-Oxohexadecanoyl-CoA + CoA  (cytosol)
   Genes: k141_220_29 or k141_78_90 or k141_96_158 or k141_96_34
   Rhea 18161, 18162; KEGG R03991; MetaNetX MNXR95203

29. 3-ketoacyl-CoA thiolase
   3-Oxohexadecanoyl-CoA + CoA => Acetyl-CoA + Tetradecanoyl-CoA (n-C14:0CoA)  (cytosol)
   Genes: k141_78_90 or k141_96_158 or k141_96_34

30. Acetyl-CoA acyltransferase (hexadecanoyl-CoA), (r)
   3-Oxooctadecanoyl-CoA + CoA <=> Acetyl-CoA + Palmitoyl-CoA (n-C16:0CoA)  (cytosol)
   Genes: k141_220_29 or k141_78_90 or k141_96_158 or k141_96_34
   Rhea 35279, 35280; MetaNetX MNXR95204

31. Acetyl-CoA carboxylase, EC 6.4.1.2
   Acetyl-CoA + ATP + Bicarbonate => ADP + H+ + Malonyl CoA + Phosphate  (cytosol)
   Genes: k141_111_19 or k141_111_20 or k141_28_51 or k141_96_131 or (k141_111_19 and k141_111_20) or (k141_111_19 and k141_28_51) or (k141_111_19 and k141_96_131) or (k141_111_19 and k141_111_20 and k141_28_51 and k141_96_131)
   Rhea 11308, 11309; KEGG R00742; MetaNetX MNXR95219

32. Malonyl-CoA-ACP transacylase, EC 2.3.1.-, 2.3.1.0, 2.3.1.39, 2.3.1.85, 2.3.1.86
   Acyl carrier protein + Malonyl CoA <=> CoA + Malonyl-[acyl-carrier protein]  (cytosol)
   Genes: k141_13_13 or k141_195_52 or (k141_195_50 and k141_195_52)
   KEGG R01626; MetaNetX MNXR101421

33. Acetyl-CoA:oxalate CoA-transferase
   Acetyl-CoA + Oxalate <=> Acetate + Oxalyl-CoA  (cytosol)
   Genes: k141_114_5

34. Acetyl-CoA C-acyltransferase (3-oxovaleryl-CoA)
   Acetyl-CoA + Propanoyl-CoA <=> 3-Ocopentanoyl-CoA + CoA  (cytosol)
   Genes: k141_220_29 or k141_78_90 or k141_96_34
   MetaNetX MNXR105195

35. 3-hydroxyacyl-CoA dehydrogenase (3-hydroxyacyl-CoA dehydrogenase (3-oxovaleryl-CoA))
   3-Ocopentanoyl-CoA + H+ + NADH <=> 3-Hydroxypentoyl-CoA + NAD+  (cytosol)
   Genes: k141_78_91
   MetaNetX MNXR100745

36. 3-hydroxyacyl-CoA dehydratase (3-hydroxypentanoyl-CoA)
   3-Hydroxypentoyl-CoA <=> H2O + Pent-2-enoyl-CoA  (cytosol)
   Genes: k141_23_6 or k141_255_75 or k141_78_91 or k141_96_78
   MetaNetX MNXR105198

37. 3-hydroxyacyl-CoA dehydrogenase (3-oxohexadecanoyl-CoA), EC 1.1.1.211, 1.1.1.35
   3-Oxohexadecanoyl-CoA + H+ + NADH <=> (S)-3-Hydroxyhexadecanoyl-CoA + NAD+  (cytosol)
   Genes: k141_78_91 or k141_96_157
   Rhea 31159, 31160; KEGG R04737; MetaNetX MNXR100548

38. 3-hydroxyacyl-CoA dehydrogenase (3-oxohexadecanoyl-CoA), EC 1.1.1.211, 1.1.1.35
   (S)-3-Hydroxyhexadecanoyl-CoA + NAD+ => 3-Oxohexadecanoyl-CoA + H+ + NADH  (cytosol)
   Genes: k141_78_91 or k141_96_157
   Rhea 31159, 31160; KEGG R04737; MetaNetX MNXR100548

39. 3-hydroxyacyl-CoA dehydrogenase (3-oxotetradecanoyl-CoA), EC 1.1.1.211, 1.1.1.35
   3-Oxotetradecanoyl-CoA + H+ + NADH <=> (S)-3-Hydroxytetradecanoyl-CoA + NAD+  (cytosol)
   Genes: k141_78_91 or k141_96_157
   Rhea 31167, 31168; KEGG R04739; MetaNetX MNXR100547

40. 3-hydroxyacyl-CoA dehydrogenase (3-oxotetradecanoyl-CoA), EC 1.1.1.211, 1.1.1.35
   (S)-3-Hydroxytetradecanoyl-CoA + NAD+ => 3-Oxotetradecanoyl-CoA + H+ + NADH  (cytosol)
   Genes: k141_78_91 or k141_96_157
   Rhea 31167, 31168; KEGG R04739; MetaNetX MNXR100547

41. Acyl-CoA dehydrogenase (octanoyl-CoA), EC 1.3.3.6, 1.3.8.7, 1.3.8.8, 1.3.99.-, 1.3.99.3
   FAD + Octanoyl-CoA (n-C8:0CoA) <=> FADH2 + Trans-Oct-2-enoyl-CoA  (cytosol)
   Genes: k141_193_80 or k141_255_72
   Rhea 30943, 30944; KEGG R03777; MetaNetX MNXR95304

42. 3-hydroxyacyl-CoA dehydratase (3-hydroxyoctanoyl-CoA), EC 4.2.1.17, 4.2.1.74
   (S)-3-Hydroxyoctanoyl-CoA <=> H2O + Trans-Oct-2-enoyl-CoA  (cytosol)
   Genes: k141_23_6 or k141_255_75 or k141_75_5 or k141_78_91 or k141_96_157 or k141_96_78
   Rhea 31199, 31200; KEGG R04746; MetaNetX MNXR97888

43. 3-hydroxyacyl-CoA dehydrogenase (3-oxodecanoyl-CoA), EC 1.1.1.211, 1.1.1.35
   3-Oxodecanoyl-CoA + H+ + NADH <=> (S)-3-Hydroxydecanoyl-CoA + NAD+  (cytosol)
   Genes: k141_78_91 or k141_96_157
   Rhea 31187, 31188; KEGG R04743; MetaNetX MNXR100545

44. 3-hydroxyacyl-CoA dehydratase (3-hydroxydecanoyl-CoA), EC 4.2.1.17, 4.2.1.74
   (S)-3-Hydroxydecanoyl-CoA <=> Trans-Dec-2-enoyl-CoA + H2O  (cytosol)
   Genes: k141_23_6 or k141_255_75 or k141_75_5 or k141_78_91 or k141_96_157 or k141_96_78
   Rhea 31191, 31192; KEGG R04744; MetaNetX MNXR97889

45. Acyl-CoA dehydrogenase (decanoyl-CoA), EC 1.3.99.3
   Decanoyl-CoA (n-C10:0CoA) + FAD <=> Trans-Dec-2-enoyl-CoA + FADH2  (cytosol)
   Genes: k141_193_80 or k141_255_72
   MetaNetX MNXR95298

46. 3-hydroxyacyl-CoA dehydrogenase (3-oxodecanoyl-CoA), EC 1.1.1.211, 1.1.1.35
   (S)-3-Hydroxydecanoyl-CoA + NAD+ => 3-Oxodecanoyl-CoA + H+ + NADH  (cytosol)
   Genes: k141_78_91 or k141_96_157
   Rhea 31187, 31188; KEGG R04743; MetaNetX MNXR100545

47. Acyl-CoA dehydrogenase (hexanoyl-CoA), EC 1.3.99.3
   FAD + Hexanoyl-CoA (n-C6:0CoA) <=> FADH2 + Trans-Hex-2-enoyl-CoA  (cytosol)
   Genes: k141_193_80 or k141_255_72
   MetaNetX MNXR95303

48. 3-hydroxyacyl-CoA dehydratase (3-hydroxyhexanoyl-CoA), EC 4.2.1.17, 4.2.1.74
   (S)-3-Hydroxyhexanoyl-CoA <=> H2O + Trans-Hex-2-enoyl-CoA  (cytosol)
   Genes: k141_23_6 or k141_255_75 or k141_75_5 or k141_78_91 or k141_96_157 or k141_96_78
   Rhea 30547, 30548; KEGG R04749; MetaNetX MNXR97886

49. 3-hydroxyacyl-CoA dehydrogenase (3-oxooctanoyl-CoA), EC 1.1.1.211, 1.1.1.35
   3-Oxooctanoyl-CoA + H+ + NADH <=> (S)-3-Hydroxyoctanoyl-CoA + NAD+  (cytosol)
   Genes: k141_78_91 or k141_96_157
   Rhea 31195, 31196; KEGG R04745; MetaNetX MNXR100544

50. 3-hydroxyacyl-CoA dehydrogenase (3-oxooctanoyl-CoA), EC 1.1.1.211, 1.1.1.35
   (S)-3-Hydroxyoctanoyl-CoA + NAD+ => 3-Oxooctanoyl-CoA + H+ + NADH  (cytosol)
   Genes: k141_78_91 or k141_96_157
   Rhea 31195, 31196; KEGG R04745; MetaNetX MNXR100544

51. Acyl-CoA dehydrogenase (butanoyl-CoA), EC 1.3.3.6, 1.3.8.1, 1.3.8.7, 1.3.99.-, 1.3.99.3
   Butanoyl-CoA + FAD => Crotonoyl-CoA + FADH2  (cytosol)
   Genes: k141_193_80 or k141_255_72
   Rhea 24004, 24005; KEGG R01175; MetaNetX MNXR95302

52. 3-hydroxyacyl-CoA dehydrogenase (3-oxohexanoyl-CoA), EC 1.1.1.211, 1.1.1.35
   3-Oxohexanoyl-CoA + H+ + NADH <=> (S)-3-Hydroxyhexanoyl-CoA + NAD+  (cytosol)
   Genes: k141_78_91 or k141_96_157
   Rhea 31143, 31144; KEGG R04748; MetaNetX MNXR100543

53. 3-hydroxyacyl-CoA dehydrogenase (3-oxohexanoyl-CoA), EC 1.1.1.211, 1.1.1.35
   (S)-3-Hydroxyhexanoyl-CoA + NAD+ => 3-Oxohexanoyl-CoA + H+ + NADH  (cytosol)
   Genes: k141_78_91 or k141_96_157
   Rhea 31143, 31144; KEGG R04748; MetaNetX MNXR100543

54. 3-hydroxyacyl-CoA dehydrogenase (acetoacetyl-CoA), EC 1.1.1.35
   (S)-3-Hydroxybutanoyl-CoA + NAD+ => Acetoacetyl-CoA + H+ + NADH  (cytosol)
   Genes: k141_78_91 or k141_96_157
   Rhea 30799, 30800; KEGG R01975; MetaNetX MNXR100541

55. 3-ketoacyl-CoA thiolase, EC 2.3.1.9
   Acetoacetyl-CoA + CoA => 2 Acetyl-CoA  (cytosol)
   Genes: k141_78_90 or k141_96_158 or k141_96_34
   Rhea 21036, 21037; KEGG R00238; MetaNetX MNXR95194

56. 3-hydroxyacyl-CoA dehydrogenase (3-oxooctadecanoyl-CoA), peroxisomal, EC 1.1.1.35
   3-Oxooctadecanoyl-CoA + H+ + NADH <=> (S)-3-Hydroxyoctadecanoyl-CoA + NAD+  (cytosol)
   Genes: k141_78_91 or k141_96_157
   MetaNetX MNXR100549

57. 3-hydroxyacyl-CoA dehydrogenase (3-oxooctadecanoyl-CoA), EC 1.1.1.35
   (S)-3-Hydroxyoctadecanoyl-CoA + NAD+ => 3-Oxooctadecanoyl-CoA + H+ + NADH  (cytosol)
   Genes: k141_255_75 or k141_78_91 or k141_96_157
   MetaNetX MNXR100549

Genes: k141_78_90, k141_96_158, k141_96_34, k141_220_29, k141_111_19, k141_111_20, k141_28_51, k141_96_131, k141_193_80, k141_255_72, k141_204_1, k141_41_3, k141_114_5, k141_23_6, k141_255_75, k141_78_91, k141_96_78, k141_96_157, k141_75_5, k141_77_1, k141_13_13, k141_195_52, k141_195_50

Subsystem: Membrane Lipid Metabolism